One subsystem of AGORA2 Helicobacter pylori Shi417, a genome-scale metabolic model of Helicobacter pylori Shi417, version 2.01: 12 reactions and 17 genes.
Reactions are grouped by the subsystem they have in other AGORA2 strains.

reaction | equation | compartment | EC | gene rule | PMID
Phosphoacetylglucosamine Mutase | N-acetyl-D-glucosamine 6-phosphate(2-) ⇌ N-Acetyl-D-glucosamine 1-phosphate | cytoplasm | 5.4.2.3 | HPSH417_RS05705 or WP_001172238.1 | -
UDP-N-Acetylglucosamine Diphosphorylase | N-Acetyl-D-glucosamine 1-phosphate + H+ + UTP → Diphosphate + UDP-N-acetyl-alpha-D-glucosamine(2-) | cytoplasm | 2.7.7.23 | 1163739.3.665_5_4.peg | -
UDP-N-acetylglucosamine 2-epimerase | UDP-N-acetyl-alpha-D-glucosamine(2-) ⇌ UDP-N-acetyl-D-mannosamine | cytoplasm | 5.1.3.14 | WP_000445644.1 or HPSH417_RS04000 | -
UDP-N-acetyl-D-glucosamine 2-epimerase (Hydrolysis) | H2O + UDP-N-acetyl-alpha-D-glucosamine(2-) ⇌ N-acetyl-D-mannosamine + H+ + UDP | cytoplasm | 3.2.1.183, 5.1.3.14, 5.1.3.7 | HPSH417_RS04000 or WP_000445644.1 | -
N-acetylneuraminate synthase | N-acetyl-D-mannosamine + H2O + Phosphoenolpyruvate → N-acetylneuraminate + phosphate | cytoplasm | 2.5.1.56, 4.1.3.19 | WP_000345616.1 or HPSH417_RS04005 or WP_000655167.1 | -
CMP Sialic Acid Synthase | N-acetylneuraminate + CTP → CMP-N-acetyl-beta-neuraminate(2-) + Diphosphate | cytoplasm | 2.7.7.43 | HPSH417_RS03995 or HPSH417_RS01585 | -
UDP-N-Acetylglucosamine 4-Epimerase | UDP-N-acetyl-alpha-D-glucosamine(2-) ⇌ UDP-N-acetyl-D-galactosamine(2-) | cytoplasm | 5.1.3.7 | HPSH417_RS05120 or WP_001196145.1 | -
UDP-N-acetylglucosamine acyltransferase | (R)-3-Hydroxytetradecanoyl-[acyl-carrier protein] + UDP-N-acetyl-alpha-D-glucosamine(2-) ⇌ acyl carrier protein + UDP-3-O-(3-hydroxytetradecanoyl)-N-acetylglucosamine | cytoplasm | 2.3.1.129 | WP_000034077.1 or HPSH417_RS06695 | -
UDP-N-acetylglucosamine 1-carboxyvinyltransferase (EC 2.5.1.7) | Phosphoenolpyruvate + UDP-N-acetyl-alpha-D-glucosamine(2-) ⇌ phosphate + UDP-N-acetyl-3-O-(1-carboxyvinyl)-D-glucosamine | cytoplasm | 2.5.1.7 | WP_000346512.1 or HPSH417_RS03065 | -
N-Acetylneuraminate 9-Phosphate Pyruvate-Lyase (Pyruvate-Phosphorylating) | N-acetyl-D-mannosamine 6-phosphate(2-) + H2O + Phosphoenolpyruvate → N-Acetylneuraminate 9-phosphate + phosphate | cytoplasm | 2.5.1.57 | WP_000655167.1 | -
UDPglucosamine 4-epimerase | UDP-glucosamine ⇌ UDP-galactosamine | cytoplasm | - | WP_001196145.1 or HPSH417_RS05120 | -
Glutamine-Fructose-6-Phosphate Transaminase | D-Fructose 6-phosphate + L-glutamine → D-Glucosamine 6-phosphate + L-glutamate | cytoplasm | 2.6.1.16 | 1163739.3.1517.peg | -

Subsystem: Aminosugar metabolism